One subsystem of AGORA2 Helicobacter pylori Hp P 2b, a genome-scale metabolic model of Helicobacter pylori Hp P 2b, version 2.01: 99 reactions and 6 genes.
Reactions are grouped by the subsystem they have in other AGORA2 strains.

reaction | equation | compartment | EC | gene rule | PMID
2-methylpropionyl-ACPmalonyl-[acyl-carrier-protein] C-acyltransferase (decarboxylating) | 2-methylpropionyl-ACP,isobutyryl-ACP + H+ + Malonyl-[acyl-carrier protein] → 4-methyl-3-oxo-pentanoyl-ACP + acyl carrier protein + CO2 | cytoplasm | 2.3.1.41 | AYS08_RS01380 and AYS08_RS03045 | -
4-methyl-3-oxo-pentanoyl-ACPNADP+ oxidoreductase | 4-methyl-3-oxo-pentanoyl-ACP + H+ + NADPH ⇌ 4-methyl-3-hydroxy-pentanoyl-ACP + NADP+ | cytoplasm | 1.1.1.100 | AYS08_RS02525 or AYS08_RS03055 | -
3-methylbutanoyl-ACPmalonyl-[acyl-carrier-protein] C-acyltransferase (decarboxylating) | 3-methylbutanoyl-ACP,isovaleryl-ACP + H+ + Malonyl-[acyl-carrier protein] → 5-methyl-3-oxo-hexanoyl-ACP + acyl carrier protein + CO2 | cytoplasm | 2.3.1.41 | AYS08_RS01380 and AYS08_RS03045 | -
5-methyl-3-oxo-hexanoyl-ACPNADP+ oxidoreductase | 5-methyl-3-oxo-hexanoyl-ACP + H+ + NADPH ⇌ 5-methyl-3-hydroxy-hexanoyl-ACP + NADP+ | cytoplasm | 1.1.1.100 | AYS08_RS03055 or AYS08_RS02525 | -
5-methyl-3-hydroxy-hexanoyl-ACP hydro-lyase | 5-methyl-3-hydroxy-hexanoyl-ACP → 5-methyl-trans-hex-2-enoyl-ACP + H2O | cytoplasm | 4.2.1.59 | - | -
5-methyl-trans-hex-2-enoyl-ACPNAD+ oxidoreductase (A-specific) | 5-methyl-trans-hex-2-enoyl-ACP + H+ + NADH → 5-methyl-hexanoyl-ACP + NAD+ | cytoplasm | 1.3.1.9 | AYS08_RS01345 | -
5-methyl-hexanoyl-ACPmalonyl-[acyl-carrier-protein] C-acyltransferase (decarboxylating) | 5-methyl-hexanoyl-ACP + H+ + Malonyl-[acyl-carrier protein] → 7-methyl-3-oxo-octanoyl-ACP + acyl carrier protein + CO2 | cytoplasm | 2.3.1.41 | AYS08_RS03045 and AYS08_RS01380 | -
7-methyl-3-oxo-octanoyl-ACPNADP+ oxidoreductase | 7-methyl-3-oxo-octanoyl-ACP + H+ + NADPH ⇌ 7-methyl-3-hydroxy-octanoyl-ACP + NADP+ | cytoplasm | 1.1.1.100 | AYS08_RS03055 or AYS08_RS02525 | -
7-methyl-3-hydroxy-octanoyl-ACP hydro-lyase | 7-methyl-3-hydroxy-octanoyl-ACP → 7-methyl-trans-oct-2-enoyl-ACP + H2O | cytoplasm | 4.2.1.59 | - | -
7-methyl-trans-oct-2-enoyl-ACPNAD+ oxidoreductase (A-specific) | 7-methyl-trans-oct-2-enoyl-ACP + H+ + NADH → 7-methyl-octanoyl-ACP + NAD+ | cytoplasm | 1.3.1.9 | AYS08_RS01345 | -
7-methyl-octanoyl-ACPmalonyl-[acyl-carrier-protein] C-acyltransferase (decarboxylating) | 7-methyl-octanoyl-ACP + H+ + Malonyl-[acyl-carrier protein] → 9-methyl-3-oxo-decanoyl-ACP + acyl carrier protein + CO2 | cytoplasm | 2.3.1.41 | AYS08_RS03045 and AYS08_RS01380 | -
9-methyl-3-oxo-decanoyl-ACPNADP+ oxidoreductase | 9-methyl-3-oxo-decanoyl-ACP + H+ + NADPH ⇌ 9-methyl-3-hydroxy-decanoyl-ACP + NADP+ | cytoplasm | 1.1.1.100 | AYS08_RS03055 or AYS08_RS02525 | -
9-methyl-3-hydroxy-decanoyl-ACP hydro-lyase | 9-methyl-3-hydroxy-decanoyl-ACP → 9-methyl-trans-dec-2-enoyl-ACP + H2O | cytoplasm | 4.2.1.59 | - | -
9-methyl-trans-dec-2-enoyl-ACPNAD+ oxidoreductase (A-specific) | 9-methyl-trans-dec-2-enoyl-ACP + H+ + NADH → 9-methyl-decanoyl-ACP + NAD+ | cytoplasm | 1.3.1.9 | AYS08_RS01345 | -
9-methyl-decanoyl-ACPmalonyl-[acyl-carrier-protein] C-acyltransferase (decarboxylating) | 9-methyl-decanoyl-ACP + H+ + Malonyl-[acyl-carrier protein] → 11-methyl-3-oxo-dodecanoyl-ACP + acyl carrier protein + CO2 | cytoplasm | 2.3.1.41 | AYS08_RS01380 and AYS08_RS03045 | -
11-methyl-3-oxo-dodecanoyl-ACPNADP+ oxidoreductase | 11-methyl-3-oxo-dodecanoyl-ACP + H+ + NADPH ⇌ 11-methyl-3-hydroxy-dodecanoyl-ACP + NADP+ | cytoplasm | 1.1.1.100 | AYS08_RS03055 or AYS08_RS02525 | -
11-methyl-3-hydroxy-dodecanoyl-ACP hydro-lyase | 11-methyl-3-hydroxy-dodecanoyl-ACP → 11-methyl-trans-dodec-2-enoyl-ACP + H2O | cytoplasm | 4.2.1.59 | - | -
11-methyl-trans-dodec-2-enoyl-ACPNAD+ oxidoreductase (A-specific) | 11-methyl-trans-dodec-2-enoyl-ACP + H+ + NADH → 11-methyl-dodecanoyl-ACP + NAD+ | cytoplasm | 1.3.1.9 | AYS08_RS01345 | -
11-methyl-dodecanoyl-ACPmalonyl-[acyl-carrier-protein] C-acyltransferase (decarboxylating) | 11-methyl-dodecanoyl-ACP + H+ + Malonyl-[acyl-carrier protein] → 13-methyl-3-oxo-tetra-decanoyl-ACP + acyl carrier protein + CO2 | cytoplasm | 2.3.1.41 | AYS08_RS03045 and AYS08_RS01380 | -
13-methyl-3-oxo-tetra-decanoyl-ACPNADP+ oxidoreductase | 13-methyl-3-oxo-tetra-decanoyl-ACP + H+ + NADPH ⇌ 13-methyl-3-hydroxy-tetra-decanoyl-ACP + NADP+ | cytoplasm | 1.1.1.100 | AYS08_RS03055 or AYS08_RS02525 | -
13-methyl-3-hydroxy-tetra-decanoyl-ACP hydro-lyase | 13-methyl-3-hydroxy-tetra-decanoyl-ACP → 13-methyl-trans-tetra-dec-2-enoyl-ACP + H2O | cytoplasm | 4.2.1.59 | - | -
13-methyl-trans-tetra-dec-2-enoyl-ACPNAD+ oxidoreductase (A-specific) | 13-methyl-trans-tetra-dec-2-enoyl-ACP + H+ + NADH → 13-methyl-tetra-decanoyl-ACP + NAD+ | cytoplasm | 1.3.1.9 | AYS08_RS01345 | -
13-methyl-tetra-decanoyl-ACPmalonyl-[acyl-carrier-protein] C-acyltransferase (decarboxylating) | 13-methyl-tetra-decanoyl-ACP + H+ + Malonyl-[acyl-carrier protein] → 15-methyl-3-oxo-hexa-decanoyl-ACP + acyl carrier protein + CO2 | cytoplasm | 2.3.1.41 | AYS08_RS01380 and AYS08_RS03045 | -
15-methyl-3-oxo-hexa-decanoyl-ACPNADP+ oxidoreductase | 15-methyl-3-oxo-hexa-decanoyl-ACP + H+ + NADPH ⇌ 15-methyl-3-hydroxy-hexa-decanoyl-ACP + NADP+ | cytoplasm | 1.1.1.100 | AYS08_RS02525 or AYS08_RS03055 | -
15-methyl-3-hydroxy-hexa-decanoyl-ACP hydro-lyase | 15-methyl-3-hydroxy-hexa-decanoyl-ACP → 15-methyl-trans-hexa-dec-2-enoyl-ACP + H2O | cytoplasm | 4.2.1.59 | - | -
15-methyl-trans-hexa-dec-2-enoyl-ACPNAD+ oxidoreductase (A-specific) | 15-methyl-trans-hexa-dec-2-enoyl-ACP + H+ + NADH → 15-methyl-hexa-decanoyl-ACP + NAD+ | cytoplasm | 1.3.1.9 | AYS08_RS01345 | -
4-methyl-3-oxo-hexanoyl-ACPmalonyl-[acyl-carrier-protein] C-acyltransferase (decarboxylating) | 2-methylbutanoyl-ACP,2-methylbutyryl-ACP + H+ + Malonyl-[acyl-carrier protein] → 4-methyl-3-oxo-hexanoyl-ACP + acyl carrier protein + CO2 | cytoplasm | 2.3.1.41 | AYS08_RS03045 and AYS08_RS01380 | -
4-methyl-3-oxo-hexanoyl-ACPNADP+ oxidoreductase | 4-methyl-3-oxo-hexanoyl-ACP + H+ + NADPH ⇌ 4-methyl-3-hydroxy-hexanoyl-ACP + NADP+ | cytoplasm | 1.1.1.100 | AYS08_RS02525 or AYS08_RS03055 | -
4-methyl-3-hydroxy-hexanoyl-ACP hydro-lyase | 4-methyl-3-hydroxy-hexanoyl-ACP → 4-methyl-trans-hex-2-enoyl-ACP + H2O | cytoplasm | 4.2.1.59 | - | -
4-methyl-trans-hex-2-enoyl-ACPNAD+ oxidoreductase (A-specific) | 4-methyl-trans-hex-2-enoyl-ACP + H+ + NADH → 4-methyl-hexanoyl-ACP + NAD+ | cytoplasm | 1.3.1.9 | AYS08_RS01345 | -
4-methyl-hexanoyl-ACPmalonyl-[acyl-carrier-protein] C-acyltransferase (decarboxylating) | 4-methyl-hexanoyl-ACP + H+ + Malonyl-[acyl-carrier protein] → 6-methyl-3-oxo-octanoyl-ACP + acyl carrier protein + CO2 | cytoplasm | 2.3.1.41 | AYS08_RS03045 and AYS08_RS01380 | -
6-methyl-3-oxo-octanoyl-ACPNADP+ oxidoreductase | 6-methyl-3-oxo-octanoyl-ACP + H+ + NADPH ⇌ 6-methyl-3-hydroxy-octanoyl-ACP + NADP+ | cytoplasm | 1.1.1.100 | AYS08_RS03055 or AYS08_RS02525 | -
6-methyl-3-hydroxy-octanoyl-ACP hydro-lyase | 6-methyl-3-hydroxy-octanoyl-ACP → 6-methyl-trans-oct-2-enoyl-ACP + H2O | cytoplasm | 4.2.1.59 | - | -
6-methyl-trans-oct-2-enoyl-ACPNAD+ oxidoreductase (A-specific) | 6-methyl-trans-oct-2-enoyl-ACP + H+ + NADH → 6-methyl-octanoyl-ACP + NAD+ | cytoplasm | 1.3.1.9 | AYS08_RS01345 | -
6-methyl-octanoyl-ACPmalonyl-[acyl-carrier-protein] C-acyltransferase (decarboxylating) | 6-methyl-octanoyl-ACP + H+ + Malonyl-[acyl-carrier protein] → 8-methyl-3-oxo-decanoyl-ACP + acyl carrier protein + CO2 | cytoplasm | 2.3.1.41 | AYS08_RS03045 and AYS08_RS01380 | -
8-methyl-3-oxo-decanoyl-ACPNADP+ oxidoreductase | 8-methyl-3-oxo-decanoyl-ACP + H+ + NADPH ⇌ 8-methyl-3-hydroxy-decanoyl-ACP + NADP+ | cytoplasm | 1.1.1.100 | AYS08_RS03055 or AYS08_RS02525 | -
8-methyl-3-hydroxy-decanoyl-ACP hydro-lyase | 8-methyl-3-hydroxy-decanoyl-ACP → 8-methyl-trans-dec-2-enoyl-ACP + H2O | cytoplasm | 4.2.1.59 | - | -
8-methyl-trans-dec-2-enoyl-ACPNAD+ oxidoreductase (A-specific) | 8-methyl-trans-dec-2-enoyl-ACP + H+ + NADH → 8-methyl-decanoyl-ACP + NAD+ | cytoplasm | 1.3.1.9 | AYS08_RS01345 | -
8-methyl-decanoyl-ACPmalonyl-[acyl-carrier-protein] C-acyltransferase (decarboxylating) | 8-methyl-decanoyl-ACP + H+ + Malonyl-[acyl-carrier protein] → 10-methyl-3-oxo-dodecanoyl-ACP + acyl carrier protein + CO2 | cytoplasm | 2.3.1.41 | AYS08_RS03045 and AYS08_RS01380 | -
10-methyl-3-oxo-dodecanoyl-ACPNADP+ oxidoreductase | 10-methyl-3-oxo-dodecanoyl-ACP + H+ + NADPH ⇌ 10-methyl-3-hydroxy-dodecanoyl-ACP + NADP+ | cytoplasm | 1.1.1.100 | AYS08_RS02525 or AYS08_RS03055 | -
10-methyl-3-hydroxy-dodecanoyl-ACP hydro-lyase | 10-methyl-3-hydroxy-dodecanoyl-ACP → 10-methyl-trans-dodec-2-enoyl-ACP + H2O | cytoplasm | 4.2.1.59 | - | -
10-methyl-trans-dodec-2-enoyl-ACPNAD+ oxidoreductase (A-specific) | 10-methyl-trans-dodec-2-enoyl-ACP + H+ + NADH → 10-methyl-dodecanoyl-ACP + NAD+ | cytoplasm | 1.3.1.9 | AYS08_RS01345 | -
10-methyl-dodecanoyl-ACPmalonyl-[acyl-carrier-protein] C-acyltransferase (decarboxylating) | 10-methyl-dodecanoyl-ACP + H+ + Malonyl-[acyl-carrier protein] → 12-methyl-3-oxo-tetra-decanoyl-ACP + acyl carrier protein + CO2 | cytoplasm | 2.3.1.41 | AYS08_RS03045 and AYS08_RS01380 | -
12-methyl-3-oxo-tetra-decanoyl-ACPNADP+ oxidoreductase | 12-methyl-3-oxo-tetra-decanoyl-ACP + H+ + NADPH ⇌ 12-methyl-3-hydroxy-tetra-decanoyl-ACP + NADP+ | cytoplasm | 1.1.1.100 | AYS08_RS03055 or AYS08_RS02525 | -
12-methyl-3-hydroxy-tetra-decanoyl-ACP hydro-lyase | 12-methyl-3-hydroxy-tetra-decanoyl-ACP → 12-methyl-trans-tetra-dec-2-enoyl-ACP + H2O | cytoplasm | 4.2.1.59 | - | -
12-methyl-trans-tetra-dec-2-enoyl-ACPNAD+ oxidoreductase (A-specific) | 12-methyl-trans-tetra-dec-2-enoyl-ACP + H+ + NADH → 12-methyl-tetra-decanoyl-ACP + NAD+ | cytoplasm | 1.3.1.9 | AYS08_RS01345 | -
12-methyl-tetra-decanoyl-ACPmalonyl-[acyl-carrier-protein] C-acyltransferase (decarboxylating) | 12-methyl-tetra-decanoyl-ACP + H+ + Malonyl-[acyl-carrier protein] → 14-methyl-3-oxo-hexa-decanoyl-ACP + acyl carrier protein + CO2 | cytoplasm | 2.3.1.41 | AYS08_RS01380 and AYS08_RS03045 | -
14-methyl-3-oxo-hexa-decanoyl-ACPNADP+ oxidoreductase | 14-methyl-3-oxo-hexa-decanoyl-ACP + H+ + NADPH ⇌ 14-methyl-3-hydroxy-hexa-decanoyl-ACP + NADP+ | cytoplasm | 1.1.1.100 | AYS08_RS02525 or AYS08_RS03055 | -
14-methyl-3-hydroxy-hexa-decanoyl-ACP hydro-lyase | 14-methyl-3-hydroxy-hexa-decanoyl-ACP → 14-methyl-trans-hexa-dec-2-enoyl-ACP + H2O | cytoplasm | 4.2.1.59 | - | -
14-methyl-trans-hexa-dec-2-enoyl-ACPNAD+ oxidoreductase (A-specific) | 14-methyl-trans-hexa-dec-2-enoyl-ACP + H+ + NADH → 14-methyl-hexa-decanoyl-ACP + NAD+ | cytoplasm | 1.3.1.9 | AYS08_RS01345 | -
10-methyl-trans-undec-2-enoyl-ACPNAD+ oxidoreductase (A-specific) | 10-methyl-trans-undec-2-enoyl-ACP + H+ + NADH → 10-methyl-undecanoyl-ACP + NAD+ | cytoplasm | 1.3.1.9 | AYS08_RS01345 | -
10-methyl-undecanoyl-ACPmalonyl-[acyl-carrier-protein] C-acyltransferase (decarboxylating) | 10-methyl-undecanoyl-ACP + H+ + Malonyl-[acyl-carrier protein] → 12-methyl-3-oxo-tridecanoyl-ACP + acyl carrier protein + CO2 | cytoplasm | 2.3.1.41 | AYS08_RS01380 and AYS08_RS03045 | -
12-methyl-3-oxo-tridecanoyl-ACPNADP+ oxidoreductase | 12-methyl-3-oxo-tridecanoyl-ACP + H+ + NADPH ⇌ 12-methyl-3-hydroxy-tridecanoyl-ACP + NADP+ | cytoplasm | 1.1.1.100 | AYS08_RS02525 or AYS08_RS03055 | -
12-methyl-trans-tridec-2-enoyl-ACPNAD+ oxidoreductase (A-specific) | 12-methyl-trans-tridec-2-enoyl-ACP + H+ + NADH → 12-methyl-tridecanoyl-ACP + NAD+ | cytoplasm | 1.3.1.9 | AYS08_RS01345 | -
12-methyl-tridecanoyl-ACPmalonyl-[acyl-carrier-protein] C-acyltransferase (decarboxylating) | 12-methyl-tridecanoyl-ACP + H+ + Malonyl-[acyl-carrier protein] → 14-methyl-3-oxo-pentadecanoyl-ACP + acyl carrier protein + CO2 | cytoplasm | 2.3.1.41 | AYS08_RS03045 and AYS08_RS01380 | -
14-methyl-3-oxo-pentadecanoyl-ACPNADP+ oxidoreductase | 14-methyl-3-oxo-pentadecanoyl-ACP + H+ + NADPH ⇌ 14-methyl-3-hydroxy-pentadecanoyl-ACP + NADP+ | cytoplasm | 1.1.1.100 | AYS08_RS03055 or AYS08_RS02525 | -
14-methyl-trans-pentadec-2-enoyl-ACPNAD+ oxidoreductase (A-specific) | 14-methyl-trans-pentadec-2-enoyl-ACP + H+ + NADH → 14-methyl-pentadecanoyl-ACP + NAD+ | cytoplasm | 1.3.1.9 | AYS08_RS01345 | -
enoyl-[acyl-carrier-protein] reductase (NADH) (n-C16:0) | H+ + NADH + trans-Hexadec-2-enoyl-[acyl-carrier protein] → NAD+ + Palmitoyl-ACP (n-C16:0ACP) | cytoplasm | 1.3.1.9 | AYS08_RS01345 | -
3-oxoacyl-[acyl-carrier-protein] synthase (n-C18:0) | H+ + Malonyl-[acyl-carrier protein] + Palmitoyl-ACP (n-C16:0ACP) → 3-Oxooctadecanoyl-[acyl-carrier protein] + acyl carrier protein + CO2 | cytoplasm | 2.3.1.41 | AYS08_RS03045 and AYS08_RS01380 | -
3-oxoacyl-[acyl-carrier-protein] reductase (n-C18:0) | 3-Oxooctadecanoyl-[acyl-carrier protein] + H+ + NADPH ⇌ (R)-3-Hydroxyoctadecanoyl-[acyl-carrier protein] + NADP+ | cytoplasm | 1.1.1.100 | AYS08_RS02525 or AYS08_RS03055 | -
enoyl-[acyl-carrier-protein] reductase (NADH) (n-C18:0) | H+ + NADH + trans-octadec-2-enoyl-[acyl-carrier protein] → NAD+ + Octadecanoyl-ACP (n-C18:0ACP) | cytoplasm | 1.3.1.9 | AYS08_RS01345 | -
4-methyl-trans-pent-2-enoyl-ACPNAD+ oxidoreductase (A-specific) | 4-methyl-trans-pent-2-enoyl-ACP + H+ + NADH → 4-methyl-pentanoyl-ACP + NAD+ | cytoplasm | 1.3.1.9 | AYS08_RS01345 | -
4-methyl-pentanoyl-ACPmalonyl-[acyl-carrier-protein] C-acyltransferase (decarboxylating) | 4-methyl-pentanoyl-ACP + H+ + Malonyl-[acyl-carrier protein] → 6-methyl-3-oxo-heptanoyl-ACP + acyl carrier protein + CO2 | cytoplasm | 2.3.1.41 | AYS08_RS01380 and AYS08_RS03045 | -
6-methyl-3-oxo-heptanoyl-ACPNADP+ oxidoreductase | 6-methyl-3-oxo-heptanoyl-ACP + H+ + NADPH ⇌ 6-methyl-3-hydroxy-heptanoyl-ACP + NADP+ | cytoplasm | 1.1.1.100 | AYS08_RS02525 or AYS08_RS03055 | -
6-methyl-trans-hept-2-enoyl-ACPNAD+ oxidoreductase (A-specific) | 6-methyl-trans-hept-2-enoyl-ACP + H+ + NADH → 6-methyl-heptanoyl-ACP + NAD+ | cytoplasm | 1.3.1.9 | AYS08_RS01345 | -
6-methyl-heptanoyl-ACPmalonyl-[acyl-carrier-protein] C-acyltransferase (decarboxylating) | 6-methyl-heptanoyl-ACP + H+ + Malonyl-[acyl-carrier protein] → 8-methyl-3-oxo-nonanoyl-ACP + acyl carrier protein + CO2 | cytoplasm | 2.3.1.41 | AYS08_RS01380 and AYS08_RS03045 | -
8-methyl-3-oxo-nonanoyl-ACPNADP+ oxidoreductase | 8-methyl-3-oxo-nonanoyl-ACP + H+ + NADPH ⇌ 8-methyl-3-hydroxy-nonanoyl-ACP + NADP+ | cytoplasm | 1.1.1.100 | AYS08_RS03055 or AYS08_RS02525 | -
8-methyl-trans-non-2-enoyl-ACPNAD+ oxidoreductase (A-specific) | 8-methyl-trans-non-2-enoyl-ACP + H+ + NADH → 8-methyl-nonanoyl-ACP + NAD+ | cytoplasm | 1.3.1.9 | AYS08_RS01345 | -
8-methyl-nonanoyl-ACPmalonyl-[acyl-carrier-protein] C-acyltransferase (decarboxylating) | 8-methyl-nonanoyl-ACP + H+ + Malonyl-[acyl-carrier protein] → 10-methyl-3-oxo-undecanoyl-ACP + acyl carrier protein + CO2 | cytoplasm | 2.3.1.41 | AYS08_RS01380 and AYS08_RS03045 | -
10-methyl-3-oxo-undecanoyl-ACPNADP+ oxidoreductase | 10-methyl-3-oxo-undecanoyl-ACP + H+ + NADPH ⇌ 10-methyl-3-hydroxy-undecanoyl-ACP + NADP+ | cytoplasm | 1.1.1.100 | AYS08_RS02525 or AYS08_RS03055 | -
Fatty-Acid- Coenzyme A Ligase (Tetradecanoate) | ATP + CoA + tetradecanoate (n-C14:0) → AMP + Diphosphate + Tetradecanoyl-CoA (n-C14:0CoA) | cytoplasm | 6.2.1.3 | - | -
beta-ketoacyl-ACP synthase | Acetyl-ACP + H+ + Malonyl-[acyl-carrier protein] → acyl carrier protein + Acetoacetyl-ACP + CO2 | cytoplasm | 2.3.1.41 | AYS08_RS01380 and AYS08_RS03045 | -
3-oxoacyl-[acyl-carrier-protein] reductase (n-C4:0) | Acetoacetyl-ACP + H+ + NADPH ⇌ (3R)-3-Hydroxyacyl-[acyl-carrier protein] + NADP+ | cytoplasm | 1.1.1.100 | AYS08_RS02525 or AYS08_RS03055 or WP_001160856.1 | -
3-hydroxyacyl-[acyl-carrier-protein] dehydratase (n-C4:0) | (3R)-3-Hydroxyacyl-[acyl-carrier protein] → But-2-enoyl-[acyl-carrier protein] + H2O | cytoplasm | 4.2.1.59 | - | -
enoyl-[acyl-carrier-protein] reductase (NADH) (n-C4:0) | But-2-enoyl-[acyl-carrier protein] + H+ + NADH → Butyryl-ACP (n-C4:0ACP) + NAD+ | cytoplasm | 1.3.1.9 | AYS08_RS01345 | -
3-oxoacyl-[acyl-carrier-protein] synthase (n-C6:0) | Butyryl-ACP (n-C4:0ACP) + H+ + Malonyl-[acyl-carrier protein] → 3-Oxohexanoyl-[acyl-carrier protein] + acyl carrier protein + CO2 | cytoplasm | 2.3.1.41 | AYS08_RS03045 and AYS08_RS01380 | -
3-oxoacyl-[acyl-carrier-protein] reductase (n-C6:0) | 3-Oxohexanoyl-[acyl-carrier protein] + H+ + NADPH ⇌ (R)-3-Hydroxyhexanoyl-[acyl-carrier protein] + NADP+ | cytoplasm | 1.1.1.100 | AYS08_RS02525 or AYS08_RS03055 or WP_001160856.1 | -
3-hydroxyacyl-[acyl-carrier-protein] dehydratase (n-C6:0) | (R)-3-Hydroxyhexanoyl-[acyl-carrier protein] → H2O + trans-Hex-2-enoyl-[acyl-carrier protein] | cytoplasm | 4.2.1.59 | - | -
enoyl-[acyl-carrier-protein] reductase (NADH) (n-C6:0) | H+ + NADH + trans-Hex-2-enoyl-[acyl-carrier protein] → Hexanoyl-ACP (n-C6:0ACP) + NAD+ | cytoplasm | 1.3.1.9 | AYS08_RS01345 | -
3-oxoacyl-[acyl-carrier-protein] synthase (n-C8:0) | H+ + Hexanoyl-ACP (n-C6:0ACP) + Malonyl-[acyl-carrier protein] → 3-Oxooctanoyl-[acyl-carrier protein] + acyl carrier protein + CO2 | cytoplasm | 2.3.1.41 | AYS08_RS03045 and AYS08_RS01380 | -
3-oxoacyl-[acyl-carrier-protein] reductase (n-C8:0) | 3-Oxooctanoyl-[acyl-carrier protein] + H+ + NADPH ⇌ (R)-3-Hydroxyoctanoyl-[acyl-carrier protein] + NADP+ | cytoplasm | 1.1.1.100 | AYS08_RS02525 or AYS08_RS03055 or WP_001160856.1 | -
3-hydroxyacyl-[acyl-carrier-protein] dehydratase (n-C8:0) | (R)-3-Hydroxyoctanoyl-[acyl-carrier protein] → H2O + trans-Oct-2-enoyl-[acyl-carrier protein] | cytoplasm | 4.2.1.59 | - | -
enoyl-[acyl-carrier-protein] reductase (NADH) (n-C8:0) | H+ + NADH + trans-Oct-2-enoyl-[acyl-carrier protein] → NAD+ + Octanoyl-ACP (n-C8:0ACP) | cytoplasm | 1.3.1.9 | AYS08_RS01345 | -
3-oxoacyl-[acyl-carrier-protein] synthase (n-C10:0) | H+ + Malonyl-[acyl-carrier protein] + Octanoyl-ACP (n-C8:0ACP) → 3-Oxodecanoyl-[acyl-carrier protein] + acyl carrier protein + CO2 | cytoplasm | 2.3.1.41 | AYS08_RS01380 and AYS08_RS03045 | -
3-oxoacyl-[acyl-carrier-protein] reductase (n-C10:0) | 3-Oxodecanoyl-[acyl-carrier protein] + H+ + NADPH ⇌ (R)-3-Hydroxydecanoyl-[acyl-carrier protein] + NADP+ | cytoplasm | 1.1.1.100 | AYS08_RS03055 or AYS08_RS02525 or WP_001160856.1 | -
3-hydroxyacyl-[acyl-carrier-protein] dehydratase (n-C10:0) | (R)-3-Hydroxydecanoyl-[acyl-carrier protein] → H2O + trans-Dec-2-enoyl-[acyl-carrier protein] | cytoplasm | 4.2.1.59 | - | -
enoyl-[acyl-carrier-protein] reductase (NADH) (n-C10:0) | H+ + NADH + trans-Dec-2-enoyl-[acyl-carrier protein] → Decanoyl-ACP (n-C10:0ACP) + NAD+ | cytoplasm | 1.3.1.9 | AYS08_RS01345 | -
3-oxoacyl-[acyl-carrier-protein] synthase (n-C12:0) | Decanoyl-ACP (n-C10:0ACP) + H+ + Malonyl-[acyl-carrier protein] → 3-Oxododecanoyl-[acyl-carrier protein] + acyl carrier protein + CO2 | cytoplasm | 2.3.1.41 | AYS08_RS03045 and AYS08_RS01380 | -
3-oxoacyl-[acyl-carrier-protein] reductase (n-C12:0) | 3-Oxododecanoyl-[acyl-carrier protein] + H+ + NADPH ⇌ (R)-3-Hydroxydodecanoyl-[acyl-carrier protein] + NADP+ | cytoplasm | 1.1.1.100 | AYS08_RS03055 or AYS08_RS02525 or WP_001160856.1 | -
3-hydroxyacyl-[acyl-carrier-protein] dehydratase (n-C12:0) | (R)-3-Hydroxydodecanoyl-[acyl-carrier protein] → H2O + trans-Dodec-2-enoyl-[acyl-carrier protein] | cytoplasm | 4.2.1.59 | - | -
enoyl-[acyl-carrier-protein] reductase (NADH) (n-C12:0) | H+ + NADH + trans-Dodec-2-enoyl-[acyl-carrier protein] → Dodecanoyl-ACP (n-C12:0ACP) + NAD+ | cytoplasm | 1.3.1.9 | AYS08_RS01345 | -
3-oxoacyl-[acyl-carrier-protein] synthase (n-C14:0) | Dodecanoyl-ACP (n-C12:0ACP) + H+ + Malonyl-[acyl-carrier protein] → 3-Oxotetradecanoyl-[acyl-carrier protein] + acyl carrier protein + CO2 | cytoplasm | 2.3.1.41 | AYS08_RS01380 and AYS08_RS03045 | -
3-oxoacyl-[acyl-carrier-protein] reductase (n-C14:0) | 3-Oxotetradecanoyl-[acyl-carrier protein] + H+ + NADPH ⇌ (R)-3-Hydroxytetradecanoyl-[acyl-carrier protein] + NADP+ | cytoplasm | 1.1.1.100 | AYS08_RS03055 or AYS08_RS02525 or WP_001160856.1 | -
3-hydroxyacyl-[acyl-carrier-protein] dehydratase (n-C14:0) | (R)-3-Hydroxytetradecanoyl-[acyl-carrier protein] → H2O + trans-Tetradec-2-enoyl-[acyl-carrier protein] | cytoplasm | 4.2.1.59 | - | -
enoyl-[acyl-carrier-protein] reductase (NADH) (n-C14:0) | H+ + NADH + trans-Tetradec-2-enoyl-[acyl-carrier protein] → Myristoyl-ACP (n-C14:0ACP) + NAD+ | cytoplasm | 1.3.1.9 | AYS08_RS01345 | -
3-oxoacyl-[acyl-carrier-protein] synthase (n-C16:0) | H+ + Malonyl-[acyl-carrier protein] + Myristoyl-ACP (n-C14:0ACP) → 3-Oxohexadecanoyl-[acyl-carrier protein] + acyl carrier protein + CO2 | cytoplasm | 2.3.1.41 | AYS08_RS03045 and AYS08_RS01380 | -
3-oxoacyl-[acyl-carrier-protein] reductase (n-C16:0) | 3-Oxohexadecanoyl-[acyl-carrier protein] + H+ + NADPH ⇌ R-3-hydroxypalmitoyl-[acyl-carrier protein] + NADP+ | cytoplasm | 1.1.1.100 | AYS08_RS03055 or AYS08_RS02525 or WP_001160856.1 | -
Fatty acid biosynthesis (n-C18:0) | Acetoacetyl-ACP + 23 H+ + 7 Malonyl-[acyl-carrier protein] + 16 NADPH → 7 acyl carrier protein + 7 CO2 + 8 H2O + 16 NADP+ + Octadecanoyl-ACP (n-C18:0ACP) | cytoplasm | - | - | -
Fatty Acid Synthase Polyunsaturated Fatty Acid Biosynthesis | 3-Oxostearoyl-ACP + H+ + NADPH → 3-Hydroxystearoyl-ACP + NADP+ | cytoplasm | 2.3.1.85 | WP_001160856.1 | -

Subsystem: Fatty acid synthesis